Pathway: Exopolysaccharide biosynthesis - Leptolyngbya sp. 15MV
KEGG pathway lepv00543
Organism: Leptolyngbya sp. 15MV (Prokaryotes > Bacteria > Cyanobacteriota > Leptolyngbya)
The steps and any description are KEGG's general ones. This genome's genes are matched to them by orthology.
Only part of this genome's gene assignments is listed here.
Class: Metabolism > Glycan biosynthesis and metabolism

Genes:
J4558_03135: serine O-acetyltransferase [K00640; EC 2.3.1.30]
